Xenobiotics metabolism in Helicobacter pylori Hp P 15
Subsystem of AGORA2 Helicobacter pylori Hp P 15, a genome-scale metabolic model of Helicobacter pylori Hp P 15, version 2.01. It holds 18 reactions and 9 genes.
Reactions are grouped by the subsystem they have in other AGORA2 strains.

- Aldophosphamide + proton + Nicotinamide adenine dinucleotide - reduced ⇌ Alcophosphamide + Nicotinamide adenine dinucleotide in the cytoplasm. alcophosphamide:NAD+ oxidoreductase, encoded by AYS72_RS02155.
- Water + Nicotinamide adenine dinucleotide + o-Formylbenzoic acid ⇌ 2 proton + Nicotinamide adenine dinucleotide - reduced + Phthalate in the cytoplasm. 2-carboxybenzaldehyde dehydrogenase, encoded by WP_000860800.1 or AYS72_RS06595.
- cis-3-Chloro-2-propene-1-ol + Nicotinamide adenine dinucleotide ⇌ cis-3-Chloroallyl aldehyde + proton + Nicotinamide adenine dinucleotide - reduced in the cytoplasm. cis-3-Chloro-2-propene-1-ol:NAD+ oxidoreductase, encoded by AYS72_RS02155.
- 5-Deoxy-5-fluorocytidine + Water + proton ⇌ 5-Deoxy-5-fluorouridine + Ammonium in the cytoplasm. 5-deoxy-5-fluorocytidine aminohydrolase, encoded by AYS72_RS04290.
- formaldehyde + Mycothiol + Nicotinamide adenine dinucleotide ⇌ proton + Nicotinamide adenine dinucleotide - reduced + S-Formylmycothiol in the cytoplasm. formaldehyde:NAD+ oxidoreductase (mycothiol-formylating), encoded by AYS72_RS06595 or WP_000860800.1.
- ATP + Guanidinoethyl methyl phosphate ⇌ ADP + proton + N-Phosphoguanidinoethyl methyl phosphate in the cytoplasm. ATP:guanidinoethyyl-methyl-phosphate phosphotransferase, encoded by AYS72_RS03835.
- Chloral Hydrate + proton + Nicotinamide adenine dinucleotide - reduced → Trichloroethanol + Water + Nicotinamide adenine dinucleotide in the cytoplasm. Trichloroethanol:NAD+ Oxidoreductase (EC 1.1.1.1), encoded by AYS72_RS02155.
- 2-Hydroxy-4-hydroxymethyl-benzaldehyde + Water + Nicotinamide adenine dinucleotide ⇌ 4-Hydroxymethylsalicylate + 2 proton + Nicotinamide adenine dinucleotide - reduced in the cytoplasm. 4-Hydroxymethylsalicylaldehyde: NAD+ Oxidoreductase, encoded by AYS72_RS06595 or WP_000860800.1.
- 1-Hydroxy-2-naphthaldehyde + Water + Nicotinamide adenine dinucleotide ⇌ 1-Hydroxy-2-naphthoate + 2 proton + Nicotinamide adenine dinucleotide - reduced in the cytoplasm. 1-Hydroxy-2-naphthaldehyde: NAD+ Oxidoreductase, encoded by AYS72_RS06595 or WP_000860800.1.
- 4-Hydroxy-5-phenyltetrahydro-1,3-oxazin-2-one + Nicotinamide adenine dinucleotide ⇌ 5-Phenyl-1,3-oxazinane-2,4-dione + proton + Nicotinamide adenine dinucleotide - reduced in the cytoplasm. 4-hydroxy-5-phenyltetrahydro-1,3-oxazin-2-one:NAD+ oxidoreductase, encoded by AYS72_RS02155.
- ATP + Deoxy-5-methylcytidylate ⇌ 5-Methyldeoxycytidine diphosphate + ADP in the cytoplasm. ATP:5-methyldeoxycytidine-5-phosphate phosphotransferase, encoded by WP_001148063.1.
- Water + 2-Hydroxy-3-methylbenzaldehyde + Nicotinamide adenine dinucleotide ⇌ 3-Methylsalicylate + 2 proton + Nicotinamide adenine dinucleotide - reduced in the cytoplasm. 3-Methylsalicylaldehyde: NAD+ Oxidoreductase, encoded by WP_000860800.1 or AYS72_RS06595.
- 1-Naphthaldehyde + Water + Nicotinamide adenine dinucleotide ⇌ alpha-Naphthoic acid + 2 proton + Nicotinamide adenine dinucleotide - reduced in the cytoplasm. 1-Naphthaldehyde: NAD+ Oxidoreductase, encoded by AYS72_RS06595 or WP_000860800.1.
- 2-Naphthaldehyde + Water + Nicotinamide adenine dinucleotide ⇌ beta-Naphthoic acid + 2 proton + Nicotinamide adenine dinucleotide - reduced in the cytoplasm. 2-Naphthaldehyde: NAD+ Oxidoreductase, encoded by WP_000860800.1 or AYS72_RS06595.
- 2-Phenyl-1,3-propanediol monocarbamate + Nicotinamide adenine dinucleotide ⇌ 3-Carbamoyl-2-phenylpropionaldehyde + proton + Nicotinamide adenine dinucleotide - reduced in the cytoplasm. 2-phenyl-1,3-propanediol monocarbamate:NAD+ oxidoreductase, encoded by AYS72_RS02155.
- Nicotinamide adenine dinucleotide + trans-3-Chloro-2-propene-1-ol ⇌ proton + Nicotinamide adenine dinucleotide - reduced + trans-3-Chloroallyl aldehyde in the cytoplasm. trans-3-Chloro-2-propene-1-ol:NAD+ oxidoreductase, encoded by AYS72_RS02155.
- 6-Thioinosine 5-monophosphate + Water + Nicotinamide adenine dinucleotide ⇌ 6-Thioxanthine 5-monophosphate + proton + Nicotinamide adenine dinucleotide - reduced in the cytoplasm. 6-thioinosine 5-monophosphate:NAD+ oxidoreductase, encoded by WP_001223725.1.
- ATP + Viomycin ⇌ ADP + proton + O-Phosphoviomycin in the cytoplasm. ATP:viomycin O-phosphotransferase, encoded by AYS72_RS04880 or WP_001279218.1.

Genes: AYS72_RS02155, WP_000860800.1, AYS72_RS06595, AYS72_RS04290, AYS72_RS03835, WP_001148063.1, WP_001223725.1, AYS72_RS04880, WP_001279218.1